AGORA2 Streptococcus sanguinis SK353, a genome-scale metabolic model of Streptococcus sanguinis SK353: subsystems with one or two reactions

- 3-hydroxypropanoyl-CoA(4-) <-> H2O + acryloyl-CoA(4-) in the cytosol. 3-Hydroxypropionyl-CoA hydro-lyase, encoded by WP_002893616.1.
Subsystem: Carbon fixation pathways in prokaryotes

- Acetyl-CoA + cortisol <-> CoA + Hydrocortisone acetate in the cytosol. Acetyl-CoA:cortisol O-acetyltransferase, encoded by WP_002899011.1.
Subsystem: Steroid metabolism

- Holocarboxylase (biotin covalent bound to Lys residue of apoC) + ATP + Bicarbonate -> ADP + Carboxybiotin-carboxyl-carrier protein + H+ + phosphate in the cytosol. biotin-carboxyl-carrier-protein:carbon-dioxide ligase (ADP-forming), encoded by (HMPREF9388_RS10955 and HMPREF9388_RS10965 and HMPREF9388_RS06865 and unknown gene) or WP_002898828.1.
Subsystem: Biotin metabolism

- Biuret + H2O <-> Allophanate + Ammonium in the cytosol. biuret amidohydrolase, encoded by HMPREF9388_RS04360 or WP_002898274.1 or WP_002899043.1 or HMPREF9388_RS01600.
- Biuret + H2O + H+ <-> CO2 + Ammonium + Urea in the cytosol. Biuret amidohydrolase, encoded by WP_002898274.1 or WP_002899043.1 or HMPREF9388_RS01600 or HMPREF9388_RS04360.
Subsystem: Atrazine degradation

- (3S)-Citryl-CoA <-> Acetyl-CoA + H+ + Oxaloacetate in the cytosol. (3S)-citryl-CoA oxaloacetate-lyase (acetyl-CoA-forming), encoded by HMPREF9388_RS04145 or WP_002897011.1.
- 2-Oxobutanoate + CO2 <-> H+ + Methyloxaloacetate in the cytosol. methyloxaloacetate carboxy-lyase (2-oxobutanoate-forming), encoded by WP_002898395.1 or HMPREF9388_RS03805.
Subsystem: C5-branched dibasic acid metabolism

- 4-Methylmuconolactone <-> 3-Methylmuconolactone in the cytosol. 4-Carboxymethyl-4-methylbut-2-en-1,4-olide methylmutase, encoded by WP_002898829.1.
Subsystem: Toluene degradation

- 2,6-Dihydroxypseudooxynicotine + H2O <-> 2,6-Dihydroxypyridine + 4-Methylaminobutyrate + H+ in the cytosol. 2,6-dihydroxypseudooxynicotine hydrolase, encoded by HMPREF9388_RS04420.
Subsystem: Nicotine degradation

- H2O + Lactulose -> D-Fructose + D-Galactose in the cytosol. B-galactosidase (Lactulose), encoded by 888815.3.1526_15.peg.
Subsystem: Heparan sulfate degradation

- Glycodeoxycholic Acid + H2O -> deoxycholic acid + Glycine + H+ in the extracellular space. Glycodeoxycholate hydrolysis by bile salt hydrolase (EC 3.5.1.24), encoded by HMPREF9388_RS06275 or WP_002897634.1 or WP_002894996.1.
- H2O + Taurodeoxycholic acid -> deoxycholic acid + Taurine in the extracellular space. Taurodeoxycholate hydrolysis by bile salt hydrolase (EC 3.5.1.24), encoded by WP_002894996.1 or HMPREF9388_RS06275 or WP_002897634.1.
Subsystem: Bile acid metabolism

- L-Glutamyl-tRNA(Glu) + H+ + NADPH -> L-Glutamate 1-semialdehyde + NADP+ + tRNA (Glu) in the cytosol. glutamyl-tRNA reductase (EC 1.2.1.70), encoded by WP_002898250.1 or HMPREF9388_RS04485.
- ATP + L-glutamate + tRNA (Glu) -> AMP + L-Glutamyl-tRNA(Glu) + Diphosphate in the cytosol. Glutamyl-tRNA synthetase (EC 6.1.1.17), encoded by HMPREF9388_RS01270.
Subsystem: tRNA Charging

- H2O + NAD+ + trans-Citral <-> Geranic acid + 2 H+ + NADH in the cytosol. geranial:NAD+ oxidoreductase, encoded by HMPREF9388_RS07705 or WP_002897547.1.
- 3-Hydroxy-3-(4-methylpent-3-en-1-yl)glutaryl-CoA <-> 7-Methyl-3-oxo-6-octenoyl-CoA + Acetate in the cytosol. 3-hydroxy-3-(4-methylpent-3-en-1-yl)glutaryl-CoA acetate-lyase, encoded by WP_002898775.1 or HMPREF9388_RS02575.
Subsystem: Geraniol degradation

- 2-Hydroxy-6-oxo-7-methylocta-2,4-dienoate + H2O <-> H+ + Isobutyrate, 2-Methylpropanoate + 2-Oxopent-4-enoate in the cytosol. 2-Hydroxy-6-oxo-7-methylocta-2,4-dienoate acylhydrolase, encoded by HMPREF9388_RS04420.
- Acetate + H+ + 2-Oxopent-4-enoate <-> 2-Hydroxy-6-oxo-hept-2,4-dienoate + H2O in the cytosol. 2-hydroxymuconic semi-aldehyde (m-xylene), encoded by HMPREF9388_RS04420.
Subsystem: Xylene degradation

- gibberellin A1(1-) + H2O -> GA2 + D-Galactose in the cytosol. Beta-Galactosidase (EC 3.2.1.23), encoded by WP_002898518.1 or WP_032915048.1 or HMPREF9388_RS03510 or HMPREF9388_RS02440.
Subsystem: Glycosphingolipid metabolism

- 5(S)-HPETE(1-) + 2 Reduced glutathione -> 5(S)-HETE + Oxidized glutathione + H2O in the cytosol. Glutathione Peroxidase (EC 1.11.1.9), encoded by WP_002897237.1.
Subsystem: Arachidonic acid metabolism

- H2O + Isochorismate -> 2,3-Dihydro-2,3-dihydroxybenzoate + Pyruvate in the cytosol. isochorismatase (EC 3.3.2.1), encoded by HMPREF9388_RS04985 or WP_002898110.1 or WP_002898126.1.
Subsystem: Biosynthesis of siderophore group nonribosomal peptides

- CTP + 3-Deoxy-D-manno-2-octulosonate -> CMP-3-deoxy-D-manno-octulosonate + Diphosphate in the cytosol. 3-deoxy-manno-octulosonate cytidylyltransferase (EC 2.7.7.38), encoded by WP_002899057.1 or HMPREF9388_RS01555.
- dTDP-4-dehydro-6-deoxy-L-mannose(2-) + H+ + NADPH <-> dTDP-L-rhamnose + NADP+ in the cytosol. dTDP-4-dehydrorhamnose reductase, reversible (EC 1.1.1.133), encoded by HMPREF9388_RS06265 or HMPREF9388_RS06265.
Subsystem: Lipopolysaccharide biosynthesis

- Protein serine <-> [Protein]-D-serine in the cytosol. [Protein]-L-serine epimerase, encoded by WP_002897022.1 or HMPREF9388_RS10295.
- ATP + Protein histidine -> ADP + H+ + Protein N-pros-phosphohistidine in the cytosol. ATP:protein-L-histidine N(pi)-phosphotransferase, encoded by WP_002898629.1 or HMPREF9388_RS03180 or WP_002898179.1.
Subsystem: Histone phosphorylation

- cis-2-Methyl-5-isopropylhexa-2,5-dienal + H2O + NAD+ <-> cis-2-Methyl-5-isopropylhexa-2,5-dienoic acid + 2 H+ + NADH in the cytosol. cis-2-Methyl-5-isopropylhexa-2,5-dienal dehydrogenase, encoded by HMPREF9388_RS07705 or WP_002897547.1.
- H2O + NAD+ + trans-2-Methyl-5-isopropylhexa-2,5-dienal <-> 2 H+ + NADH + trans-2-Methyl-5-isopropylhexa-2,5-dienoic acid in the cytosol. trans-2-Methyl-5-isopropylhexa-2,5-dienal dehydrogenase, encoded by HMPREF9388_RS07705 or WP_002897547.1.
Subsystem: Limonene and pinene degradation

- H2O + N-Methyl-2-oxoglutaramate <-> 2-Oxoglutarate + methylammonium in the cytosol. N-Methyl-2-oxoglutaramate methylamidohydrolase, encoded by WP_002898667.1 or WP_032915050.1 or WP_002898832.1.
Subsystem: Primary amine metabolism

- ATP + CoA + H+ + oxalate(2-) <-> AMP + oxalyl-CoA + Diphosphate in the cytosol. Oxalate:CoA ligase (AMP-forming) (EC 6.2.1.8), encoded by HMPREF9388_RS04385.
Subsystem: Oxalate metabolism

- (Z)-Phenylacetaldehyde oxime <-> Benzyl cyanide + H2O in the cytosol. (Z)-phenylacetaldehyde-oxime hydro-lyase, encoded by HMPREF9388_RS04790 or WP_032914961.1.
Subsystem: Cyanoamino acid metabolism

- H2O + Diphosphate -> H+ + 2 phosphate in the cytosol. Inorganic Diphosphatase (EC 3.6.1.1), encoded by HMPREF9388_RS10140 or WP_002894647.1.
Subsystem: Oxidative phosphorylation

- ATP + Lipoate <-> lipoyl-AMP(1-) + Diphosphate in the cytosol. RE1944 (EC 2.3.1.65), encoded by HMPREF9388_RS07610.
Subsystem: Lipoate metabolism

- 1,2-Dehydroreticulinium + NADPH <-> NADP+ + (R)-Reticuline in the cytosol. (R)-reticuline:NADP+ oxidoreductase, encoded by WP_002898228.1.
Subsystem: Isoquinoline alkaloid biosynthesis

- H2O + Sedoheptulose 1,7-bisphosphate -> phosphate + Sedoheptulose 7-phosphate in the cytosol. Sedoheptulose 1,7-bisphosphate 1-phosphohydrolase, encoded by HMPREF9388_RS08765.
Subsystem: Carbon fixation in photosynthetic organisms

- H2O + Se-Adenosylselenohomocysteine -> Adenosine + Selenohomocysteine in the cytosol. Se-Adenosylselenohomocysteine Hydrolase (EC 3.3.1.1), encoded by WP_002898126.1 or WP_002898110.1 or HMPREF9388_RS04985.
Subsystem: Selenoamino acid metabolism

- 2 H+ + 2 superoxide -> Hydrogen peroxide + O2 in the cytosol. Superoxide Dismutase (EC 1.15.1.1), encoded by HMPREF9388_RS05615.
- Hydrogen peroxide + Reduced thioredoxin -> 2 H2O + Oxidized thioredoxin in the cytosol. hydrogen peroxide reductase (thioredoxin) (EC 1.11.1.7), encoded by HMPREF9388_RS03910 or WP_002897612.1 or HMPREF9388_RS01660 or WP_002897617.1.
Subsystem: ROS detoxification

- H2O + Hypotaurine + NAD+ <-> H+ + NADH + Taurine in the cytosol. Hypotaurine:NAD+ Oxidoreductase, encoded by WP_032914776.1.
- L-arginine + Taurine <-> Ornithine + Taurocyamine in the cytosol. L-arginine:taurine amidinotransferase, encoded by HMPREF9388_RS03575 or HMPREF9388_RS01630 or WP_032908308.1.
Subsystem: Taurine and hypotaurine metabolism

- ATP + Dephospho-CoA + H+ <-> Adenine + 2-(5-triphosphoribosyl)-3-dephospho-CoA in the cytosol. triphosphoribosyl-dephospho-CoA synthase, encoded by WP_002894672.1 or WP_002898344.1 or HMPREF9388_RS10065 or HMPREF9388_RS08375.
- H2O + Peptide-L-methionine + Oxidized thioredoxin <-> Peptide-L-methionine (R)-S-oxide + Reduced thioredoxin in the cytosol. Peptide-methionine thioredoxin-disulfide S-oxidoreductase, encoded by HMPREF9388_RS03970 or HMPREF9388_RS07360 or WP_002897616.1 or WP_002898359.1.
Subsystem: Others

- N-[(R)-pantothenoyl]-L-cysteinate + ATP <-> N-((R)-4-Phosphopantothenoyl)-L-cysteine + ADP + H+ in the cytosol. ATP:Pantothenate 4-Phosphotransferase (EC 2.7.1.33), encoded by HMPREF9388_RS06985.
Subsystem: CoA catabolism

- NAD+ + 5beta-cholestane-3alpha,7alpha,26-triol <-> H+ + NADH + 3alpha,7alpha-dihydroxy-5beta-cholestan-26-al in the cytosol. Alcohol Dehydrogenase Bile Acid Biosynthesis, encoded by HMPREF9388_RS06535 or HMPREF9388_RS02525 or WP_002896393.1 or WP_002898647.1 or HMPREF9388_RS04630 or HMPREF9388_RS10875.
Subsystem: Bile acid synthesis